butanol and isobutanol biosynthesis (engineered) in an organism or community that the file does not name
Subsystem of akk_GCF_023516715.1 (Zhangjyfree/fast-mic-manuscript), a genome-scale metabolic model of an organism or community that the file does not name. It holds 6 reactions and 8 genes.

1. pyruvate:thiamin diphosphate acetaldehydetransferase (decarboxylating) (rxn00011_c0), EC 2.2.1.6
   H+ + Pyruvate + TPP -> CO2 + 2-Hydroxyethyl-ThPP  (cytosol)
   Genes: NZ_JAMGSI010000001_1_463 and NZ_JAMGSI010000002_1_395

2. (2R,3S)-3-methylmalate:NAD+ oxidoreductase (rxn00735_c0), EC 1.1.1.85
   NAD + D-erythro-3-Methylmalate -> CO2 + NADH + 2-Oxobutyrate  (cytosol)
   Genes: NZ_JAMGSI010000002_1_509

3. Glycerol:NAD+ oxidoreductase (rxn00763_c0), EC 1.1.1.21
   NAD + Glycerol <-> H+ + NADH + D-Glyceraldehyde  (cytosol)
   Genes: NZ_JAMGSI010000001_1_1048 or NZ_JAMGSI010000001_1_1079 or NZ_JAMGSI010000001_1_321 or NZ_JAMGSI010000002_1_384

4. rxn02527 (rxn02527_c0), EC 1.1.1.-
   H+ + NADH + Butanal <-> NAD + n-Butanol  (cytosol)
   Genes: NZ_JAMGSI010000001_1_363

5. 3-Isopropylmalate:NAD+ oxidoreductase (rxn03062_c0), EC 1.1.1.85
   NAD + 3-Isopropylmalate <-> H+ + NADH + 2-isopropyl-3-oxosuccinate  (cytosol)
   Genes: NZ_JAMGSI010000002_1_509

6. 3-isopropylmalate dehydrogenase (rxn11245_c0), EC 1.1.1.85
   NAD + 3-Isopropylmalate -> CO2 + NADH + 4MOP  (cytosol)
   Genes: NZ_JAMGSI010000002_1_509